Model Exported from COBRA Toolbox (emilpaulitz/PCM): MetaCyc:urea cycle
Organism: an organism or community that the file does not name
4 reactions and 12 genes.

1. rxn07456 (R07641), EC 6.3.5.5
   2 Adenosine 5-triphosphate + Ammonia + Bicarbonate → 2 Adenosine 5-diphosphate + Orthophosphate + 2 H+, proton + Carbamoyl phosphate  (chloroplast)
   Genes: LOC112275723 or LOC112285193 or LOC112288975

2. 2-(Nomega-L-arginino)succinate arginine-lyase (fumarate-forming) (R01086), EC 4.3.2.1
   N-(L-Arginino)succinate ⇌ L-Arginine + 2 H+, proton + Fumarate  (chloroplast)
   Genes: LOC112295280

3. Carbamoyl-phosphate:L-ornithine carbamoyltransferase (R01398), EC 2.1.3.3
   L-Ornithine + Carbamoyl phosphate ⇌ Orthophosphate + L-Citrulline  (chloroplast)
   Genes: LOC112292645

4. L-Citrulline:L-aspartate ligase (AMP-forming) (R01954), EC 6.3.4.5
   Adenosine 5-triphosphate + Aspartate + L-Citrulline → Diphosphate, Pyrophosphate + Adenosine 5-monophosphate + N-(L-Arginino)succinate  (chloroplast)
   Genes: LOC112286250 or lcl_NC_037253.1_prot_XP_024383739.1_2421 or lcl_NC_037253.1_prot_XP_024383748.1_2422 or lcl_NC_037253.1_prot_XP_024383753.1_2423 or lcl_NC_037253.1_prot_XP_024383761.1_2424 or lcl_NC_037253.1_prot_XP_024383770.1_2425 or lcl_NC_037253.1_prot_XP_024383779.1_2426